Arginine and proline metabolism in an organism or community that the file does not name
Subsystem of Model Exported from COBRA Toolbox (emilpaulitz/PCM), a genome-scale metabolic model of an organism or community that the file does not name. It holds 28 reactions and 78 genes.

1. L-proline:NAD+ 5-oxidoreductase (R01248), EC 1.5.1.2
   NAD+ + L-Proline <=> NADH + 2 H+, proton + (S)-1-pyrroline-5-carboxylate  (chloroplast)

2. ATP:L-glutamate 5-phosphotransferase (R00239), EC 2.7.2.11
   Adenosine 5-triphosphate + Glutamate + 2 H+, proton => Adenosine 5-diphosphate + L-gamma-glutamyl  (chloroplast)

3. ATP:N-acetyl-L-glutamate 5-phosphotransferase (R02649), EC 2.7.2.8
   Adenosine 5-triphosphate + H+, proton + N-Acetyl-L-glutamate <=> Adenosine 5-diphosphate + N-Acetyl-L-glutamate 5-phosphate  (chloroplast)
   Genes: LOC100273023 or LOC100283064

4. L-glutamate-5-semialdehyde:NADP+ 5-oxidoreductase (phosphorylating) (R03313), EC 1.2.1.41
   NADPH + L-gamma-glutamyl => NADP+ + Orthophosphate + H+, proton + L-glutamic  (chloroplast)

5. 2-(Nomega-L-arginino)succinate arginine-lyase (fumarate-forming) (R01086), EC 4.3.2.1
   N-(L-Arginino)succinate <=> L-Arginine + 2 H+, proton + Fumarate  (chloroplast)

6. L-arginine,NADPH:oxygen oxidoreductase (N-(omega)-hydroxyarginine-forming) (R00558), EC 1.14.13.39
   NADPH + O2, oxygen + L-Arginine + H+, proton => H2O, water + NADP+ + N(omega)-Hydroxyarginine  (chloroplast)
   Genes: LOC100381773

7. L-glutamine amidohydrolase (R00256), EC 1.4.7.1, 2.6.1.85, 6.3.4.2, 6.3.5.5
   H2O, water + Glutamine => Ammonia + Glutamate  (chloroplast)
   Genes: LOC100193467 or LOC100273931 or lcl_NC_050098.1_prot_XP_020406100.1_4930 or lcl_NC_050102.1_prot_NP_001105693.2_4418 or lcl_NC_050103.1_prot_XP_020398052.1_3556 or lcl_NC_050103.1_prot_XP_035817758.1_3555 or lcl_NC_050103.1_prot_XP_035817759.1_3557

8. L-alanine:2-oxoglutarate aminotransferase (R00258), EC 2.6.1.2
   alpha-Ketoglutarate, 2-Oxoglutarate + L-Alanine <=> Pyruvate + Glutamate  (chloroplast)
   Genes: LOC100279149 or lcl_NC_050097.1_prot_NP_001183048.1_6729

9. L-arginine:pyruvate aminotransferase (R08197), EC 2.6.1.84
   Pyruvate + L-Arginine + H+, proton => L-Alanine + 5-Guanidino-2-oxopentanoate  (chloroplast)
   Genes: lcl_NC_050101.1_prot_NP_001140450.1_3424 or lcl_NC_050101.1_prot_NP_001346662.1_3421 or lcl_NC_050101.1_prot_XP_035815310.1_3422 or lcl_NC_050101.1_prot_XP_035815311.1_3423 or lcl_NC_050105.1_prot_NP_001105505.2_984 or lcl_NC_050105.1_prot_XP_020401779.1_985
   Note: Evidence and GPR from Uniprot or BRENDA

10. L-Aspartate:2-oxoglutarate aminotransferase (R00355), EC 2.6.1.1
   alpha-Ketoglutarate, 2-Oxoglutarate + Aspartate <=> Glutamate + Oxaloacetate  (chloroplast)
   Genes: LOC100274472 or LOC100282625 or lcl_NC_050100.1_prot_NP_001355942.1_6232

11. N2-Acetyl-L-ornithine:2-oxoglutarate aminotransferase (R02283), EC 2.6.1.11
   alpha-Ketoglutarate, 2-Oxoglutarate + H+, proton + N-Acetylornithine <=> Glutamate + N-Acetyl-L-glutamate 5-semialdehyde  (chloroplast)
   Genes: LOC103629163

12. L-erythro-4-hydroxyglutamate:2-oxoglutarate aminotransferase (R05052), EC 2.6.1.1
   alpha-Ketoglutarate, 2-Oxoglutarate + H+, proton + L-erythro-4-Hydroxyglutamate <=> Glutamate + (4R)-4-Hydroxy-2-oxoglutarate  (chloroplast)
   Genes: LOC100274472 or LOC100282625 or lcl_NC_050098.1_prot_NP_001141224.1_4381 or lcl_NC_050100.1_prot_NP_001355942.1_6232

13. L-glutamate:NAD+ oxidoreductase (deaminating) (R00243), EC 1.4.1.14, 1.4.1.2, 1.4.1.3
   H2O, water + NAD+ + Glutamate <=> NADH + Ammonia + alpha-Ketoglutarate, 2-Oxoglutarate + H+, proton  (chloroplast)
   Genes: lcl_NC_050098.1_prot_XP_020406100.1_4930 or lcl_NC_050103.1_prot_XP_020398052.1_3556 or lcl_NC_050103.1_prot_XP_035817758.1_3555 or lcl_NC_050103.1_prot_XP_035817759.1_3557
   Note: Imported from aragem model, gpr from Uniprot

14. L-ornithine:2-oxo-acid aminotransferase (R00667), EC 2.6.1.13
   alpha-Ketoglutarate, 2-Oxoglutarate + L-Ornithine + H+, proton <=> Glutamate + L-glutamic  (chloroplast)
   Genes: lcl_NC_050101.1_prot_NP_001150277.2_3354 or lcl_NC_050101.1_prot_NP_001333775.1_443
   Note: Evidence and GPR from Uniprot or BRENDA

15. (spontaneous) (R03314)
   L-glutamic <=> H2O, water + H+, proton + (S)-1-pyrroline-5-carboxylate  (chloroplast)

16. CBP synthase (CBPS_h), EC 6.3.5.5
   H2O, water + 2 Adenosine 5-triphosphate + Glutamine + Bicarbonate => 2 Adenosine 5-diphosphate + Orthophosphate + Glutamate + 2 H+, proton + Carbamoyl phosphate  (chloroplast)
   Genes: (lcl_NC_050098.1_prot_XP_008675376.1_5429 or lcl_NC_050103.1_prot_XP_008656602.1_3089) and At3g27740

17. L-arginine,NADPH:oxygen oxidoreductase (nitric-oxide-forming) (R00557), EC 1.14.13.39
   3 NADPH + 4 O2, oxygen + 2 L-Arginine + 3 H+, proton => 4 H2O, water + 3 NADP+ + 2 L-Citrulline + 2 Nitric oxide  (chloroplast)
   Genes: LOC100381773

18. carbon-dioxide:ammonia ligase (ADP-forming,carbamate-phosphorylating) (R00149), EC 6.3.4.16
   H2O, water + 2 Adenosine 5-triphosphate + CO2, carbon dioxide + Ammonia => 2 Adenosine 5-diphosphate + Orthophosphate + 3 H+, proton + Carbamoyl phosphate  (chloroplast)
   Genes: lcl_NC_050098.1_prot_XP_008675376.1_5429 or lcl_NC_050103.1_prot_XP_008656602.1_3089
   Note: Imported from aragem model, gpr from Uniprot

19. N-(omega)-Hydroxyarginine,NADPH:oxygen oxidoreductase (nitric-oxide-forming) (R00111), EC 1.14.13.39
   NADPH + 2 O2, oxygen + H+, proton + 2 N(omega)-Hydroxyarginine => 2 H2O, water + NADP+ + 2 L-Citrulline + 2 Nitric oxide  (chloroplast)
   Genes: LOC100381773

20. L-arginine amidinohydrolase (R00551), EC 3.5.3.1
   H2O, water + L-Arginine <=> L-Ornithine + Urea  (chloroplast)
   Genes: lcl_NC_050105.1_prot_NP_001140646.1_1781
   Note: Imported from aragem model, gpr from Uniprot

21. Carbamoyl-phosphate:L-ornithine carbamoyltransferase (R01398), EC 2.1.3.3
   L-Ornithine + Carbamoyl phosphate <=> Orthophosphate + L-Citrulline  (chloroplast)
   Genes: LOC100280306 or LOC100284885

22. L-Citrulline:L-aspartate ligase (AMP-forming) (R01954), EC 6.3.4.5
   Adenosine 5-triphosphate + Aspartate + L-Citrulline => Diphosphate, Pyrophosphate + Adenosine 5-monophosphate + N-(L-Arginino)succinate  (chloroplast)
   Genes: LOC100274106 or lcl_NC_050105.1_prot_NP_001141957.1_875 or lcl_NC_050105.1_prot_XP_008661640.1_874

23. agmatine amidinohydrolase (R01157), EC 3.5.3.11
   H2O, water + Agmatine => Urea + Putrescine  (chloroplast)
   Genes: lcl_NC_050105.1_prot_NP_001140646.1_1781
   Note: Imported from aragem model, gpr from Uniprot

24. 4-guanidinobutanamide amidohydrolase (R03180), EC 3.5.1.4
   H2O, water + H+, proton + 4-Guanidinobutanamide => Ammonia + 4-Guanidinobutanoate  (chloroplast)
   Genes: GRMZM2G022192_T01.CDS or GRMZM5G819320_T01.CDS or GRMZM2G022192_T03.CDS or GRMZM5G819320_T02.CDS or GRMZM2G022192_T02.CDS or GRMZM2G443495_T02.CDS or GRMZM2G053466_T07.CDS or GRMZM2G169087_T01.CDS or GRMZM2G117614_T01.CDS or GRMZM2G053466_T08.CDS or GRMZM2G117614_T04.CDS or GRMZM2G111309_T01.CDS or GRMZM2G053466_T04.CDS or GRMZM2G443495_T04.CDS or GRMZM2G443495_T05.CDS or GRMZM2G159542_T02.CDS or GRMZM2G117614_T03.CDS or GRMZM2G443495_T01.CDS or GRMZM2G053466_T03.CDS or GRMZM2G159542_T01.CDS or GRMZM2G053466_T01.CDS or GRMZM2G053466_T02.CDS or GRMZM2G103825_T01.CDS or GRMZM2G023023_T01.CDS or GRMZM2G053466_T06.CDS or GRMZM2G443495_T03.CDS or GRMZM2G117614_T02.CDS or GRMZM2G053466_T05.CDS
   Note: Evidence and GPR from Uniprot or BRENDA

25. 4-(gamma-L-glutamylamino)butanoate amidohydrolase (R07419), EC 3.5.1.94
   H2O, water + 4-(L-gamma-Glutamylamino)butanoate => Glutamate + H+, proton + 4-Aminobutanoate  (chloroplast)
   Genes: Potri.T063800 or Potri.010G120600 or Potri.017G118600
   Note: Evidence and GPR from Uniprot or BRENDA

26. N2-acetyl-L-ornithine amidohydrolase (R00669), EC 3.5.1.14, 3.5.1.16
   H2O, water + N-Acetylornithine => Acetate + L-Ornithine + H+, proton  (chloroplast)
   Genes: Potri.001G143200 or Potri.003G091100
   Note: Evidence and GPR from Uniprot or BRENDA

27. 4-hydroxy-2-oxoglutarate glyoxylate-lyase (pyruvate-forming) (R00471), EC 4.1.3.16
   (4R)-4-Hydroxy-2-oxoglutarate => Pyruvate + H+, proton + Glyoxylate  (chloroplast)
   Genes: unknown gene
   Note: Evidence and GPR from Uniprot or BRENDA

28. D-proline:oxygen oxidoreductase (R02894), EC 1.4.3.3
   O2, oxygen + D-Proline => Hydrogen peroxide + 1-Pyrroline-2-carboxylate  (chloroplast)
   Genes: lcl_NC_050102.1_prot_NP_001105990.1_257 or lcl_NC_050102.1_prot_XP_008650752.2_253 or lcl_NC_050102.1_prot_XP_008650753.2_254 or lcl_NC_050102.1_prot_XP_008650755.2_255 or lcl_NC_050102.1_prot_XP_020395849.1_256 or lcl_NC_050102.1_prot_XP_035816215.1_258 or lcl_NC_050102.1_prot_XP_035816216.1_259 or lcl_NC_050102.1_prot_XP_035816217.1_260 or lcl_NC_050102.1_prot_XP_035816218.1_261 or lcl_NC_050102.1_prot_XP_035816219.1_262 or lcl_NC_050102.1_prot_XP_035816220.1_263
   Note: Evidence and GPR from Uniprot or BRENDA

Genes: LOC100193467, LOC100273931, lcl_NC_050098.1_prot_XP_020406100.1_4930, lcl_NC_050102.1_prot_NP_001105693.2_4418, lcl_NC_050103.1_prot_XP_020398052.1_3556, lcl_NC_050103.1_prot_XP_035817758.1_3555, lcl_NC_050103.1_prot_XP_035817759.1_3557, LOC100279149, lcl_NC_050097.1_prot_NP_001183048.1_6729, LOC100274472, LOC100282625, lcl_NC_050100.1_prot_NP_001355942.1_6232, LOC100280306, LOC100284885, LOC100274106, lcl_NC_050105.1_prot_NP_001141957.1_875, lcl_NC_050105.1_prot_XP_008661640.1_874, LOC103629163, LOC100273023, LOC100283064, lcl_NC_050098.1_prot_XP_008675376.1_5429, lcl_NC_050103.1_prot_XP_008656602.1_3089, At3g27740, LOC100381773, lcl_NC_050098.1_prot_NP_001141224.1_4381, lcl_NC_050105.1_prot_NP_001140646.1_1781, lcl_NC_050101.1_prot_NP_001150277.2_3354, lcl_NC_050101.1_prot_NP_001333775.1_443, lcl_NC_050102.1_prot_NP_001105990.1_257, lcl_NC_050102.1_prot_XP_008650752.2_253, lcl_NC_050102.1_prot_XP_008650753.2_254, lcl_NC_050102.1_prot_XP_008650755.2_255, lcl_NC_050102.1_prot_XP_020395849.1_256, lcl_NC_050102.1_prot_XP_035816215.1_258, lcl_NC_050102.1_prot_XP_035816216.1_259, lcl_NC_050102.1_prot_XP_035816217.1_260, lcl_NC_050102.1_prot_XP_035816218.1_261, lcl_NC_050102.1_prot_XP_035816219.1_262, lcl_NC_050102.1_prot_XP_035816220.1_263, lcl_NC_050101.1_prot_NP_001140450.1_3424, lcl_NC_050101.1_prot_NP_001346662.1_3421, lcl_NC_050101.1_prot_XP_035815310.1_3422, lcl_NC_050101.1_prot_XP_035815311.1_3423, lcl_NC_050105.1_prot_NP_001105505.2_984, lcl_NC_050105.1_prot_XP_020401779.1_985, GRMZM2G022192_T01.CDS, GRMZM5G819320_T01.CDS, GRMZM2G022192_T03.CDS, GRMZM5G819320_T02.CDS, GRMZM2G022192_T02.CDS, GRMZM2G443495_T02.CDS, GRMZM2G053466_T07.CDS, GRMZM2G169087_T01.CDS, GRMZM2G117614_T01.CDS, GRMZM2G053466_T08.CDS, GRMZM2G117614_T04.CDS, GRMZM2G111309_T01.CDS, GRMZM2G053466_T04.CDS, GRMZM2G443495_T04.CDS, GRMZM2G443495_T05.CDS, GRMZM2G159542_T02.CDS, GRMZM2G117614_T03.CDS, GRMZM2G443495_T01.CDS, GRMZM2G053466_T03.CDS, GRMZM2G159542_T01.CDS, GRMZM2G053466_T01.CDS, GRMZM2G053466_T02.CDS, GRMZM2G103825_T01.CDS, GRMZM2G023023_T01.CDS, GRMZM2G053466_T06.CDS, GRMZM2G443495_T03.CDS, GRMZM2G117614_T02.CDS, GRMZM2G053466_T05.CDS, Potri.T063800, Potri.010G120600, Potri.017G118600, Potri.001G143200, Potri.003G091100